A KEGG organism pathway
Organism: Hankyongella ginsenosidimutans (Prokaryotes > Bacteria > Alphaproteobacteria > Hankyongella)
Derived from the reference map by orthology, which does not show that the pathway is active here.
Only part of this genome's gene assignments is listed here.

[Reaction sequence 1]
Step 1: L-Serine <=> O-Acetyl-L-serine. L-Serine + Acetyl-CoA <=> O-Acetyl-L-serine + CoA (R00586, EC 2.3.1.30). Catalysed by serine O-acetyltransferase: cysE (E6W36_08055).
Step 2: O-Acetyl-L-serine + Hydrogen sulfide <=> L-Cysteine. O-Acetyl-L-serine + Hydrogen sulfide <=> L-Cysteine + Acetate (R00897, EC 2.5.1.47). Catalysed by cysteine synthase: cysK (E6W36_06665).

[Reaction sequence 2 (genes listed for only part of it)]
Step 1: Ammonia <=> L-Glutamine. ATP + L-Glutamate + Ammonia <=> ADP + Orthophosphate + L-Glutamine (R00253, EC 6.3.1.2). Catalysed by glutamine synthetase: glnA (E6W36_10415).
Step 2: L-Glutamine <=> Carbamoyl phosphate. Reaction R00575.
Step 3: Carbamoyl phosphate <=> L-Citrulline. Carbamoyl phosphate + L-Ornithine <=> Orthophosphate + L-Citrulline (R01398, EC 2.1.3.3). Catalysed by ornithine carbamoyltransferase: argF (E6W36_08245).
Step 4: L-Citrulline <=> N-(L-Arginino)succinate. Reaction R01954.
Step 5: N-(L-Arginino)succinate <=> L-Arginine. N-(L-Arginino)succinate <=> Fumarate + L-Arginine (R01086, EC 4.3.2.1). Catalysed by argininosuccinate lyase: argH (E6W36_00260), argH (E6W36_15930).
Step 6: L-Arginine <=> CO2 + Ammonia. Reaction R13308.

[Further reactions]
Pyruvate <=> (S)-2-Acetolactate. (S)-2-Acetolactate + CO2 <=> 2 Pyruvate (R00226, EC 2.2.1.6). Catalysed by acetolactate synthase I/III small subunit: ilvN (E6W36_07030).
(S)-2-Acetolactate <=> 3-Hydroxy-3-methyl-2-oxobutanoic acid (R05071, EC 1.1.1.86). Catalysed by ketol-acid reductoisomerase: ilvC (E6W36_07035).
3-Hydroxy-3-methyl-2-oxobutanoic acid <=> (R)-2,3-Dihydroxy-3-methylbutanoate. (R)-2,3-Dihydroxy-3-methylbutanoate + NADP+ <=> 3-Hydroxy-3-methyl-2-oxobutanoic acid + NADPH + H+ (R04440, EC 1.1.1.86). Catalysed by ketol-acid reductoisomerase: ilvC.
2-Oxobutanoate <=> (S)-2-Aceto-2-hydroxybutanoate. Pyruvate + 2-Oxobutanoate <=> (S)-2-Aceto-2-hydroxybutanoate + CO2 (R08648, EC 2.2.1.6). Catalysed by acetolactate synthase I/III small subunit: ilvN.
(S)-2-Aceto-2-hydroxybutanoate <=> (R)-3-Hydroxy-3-methyl-2-oxopentanoate (R05069, EC 1.1.1.86). Catalysed by ketol-acid reductoisomerase: ilvC.
(R)-3-Hydroxy-3-methyl-2-oxopentanoate <=> (R)-2,3-Dihydroxy-3-methylpentanoate. (R)-2,3-Dihydroxy-3-methylpentanoate + NADP+ <=> (R)-3-Hydroxy-3-methyl-2-oxopentanoate + NADPH + H+ (R05068, EC 1.1.1.86). Catalysed by ketol-acid reductoisomerase: ilvC.
Phosphoribosyl-AMP <=> 5-(5-Phospho-D-ribosylaminoformimino)-1-(5-phosphoribosyl)-imidazole-4-carboxamide. Phosphoribosyl-AMP + H2O <=> 5-(5-Phospho-D-ribosylaminoformimino)-1-(5-phosphoribosyl)-imidazole-4-carboxamide (R04037, EC 3.5.4.19). Catalysed by phosphoribosyl-AMP cyclohydrolase: hisI (E6W36_15520).
5-Aminolevulinate <=> Porphobilinogen. 2 5-Aminolevulinate <=> Porphobilinogen + 2 H2O (R00036, EC 4.2.1.24). Catalysed by porphobilinogen synthase: hemB (E6W36_13280).
2-Phosphoglycolate <=> Glycolate. 2-Phosphoglycolate + H2O <=> Glycolate + Orthophosphate (R01334, EC 3.1.3.18). Catalysed by phosphoglycolate phosphatase: gph (E6W36_08735).
Glycine <=> Ammonia. Glycine + Tetrahydrofolate + NAD+ <=> 5,10-Methylenetetrahydrofolate + Ammonia + CO2 + NADH + H+ (R01221, EC 1.4.1.27). Catalysed by glycine cleavage system H protein: gcvH (E6W36_11950).
Demethylmenaquinol <=> Menaquinol. Demethylmenaquinol + S-Adenosyl-L-methionine <=> Menaquinol + S-Adenosyl-L-homocysteine (R09736, EC 2.1.1.163). Catalysed by demethylmenaquinone methyltransferase / 2-methoxy-6-polyprenyl-1,4-benzoquinol methylase: E6W36_03850.
2-Polyprenyl-6-hydroxyphenol <=> 2-Polyprenyl-6-methoxyphenol. 2-Polyprenyl-6-hydroxyphenol + S-Adenosyl-L-methionine <=> 2-Polyprenyl-6-methoxyphenol + S-Adenosyl-L-homocysteine (R08769, EC 2.1.1.222). Catalysed by 2-polyprenyl-6-hydroxyphenyl methylase / 3-demethylubiquinone-9 3-methyltransferase: ubiG (E6W36_12140).
2-Polyprenyl-6-methoxyphenol <=> 2-Methoxy-6-all-trans-polyprenyl-1,4-benzoquinol. 2-Polyprenyl-6-methoxyphenol + Oxygen <=> 2-Methoxy-6-all-trans-polyprenyl-1,4-benzoquinol + H2O (R12658, EC 1.14.13.-). Catalysed by 2-octaprenyl-6-methoxyphenol hydroxylase: E6W36_06845.
2-Methoxy-6-all-trans-polyprenyl-1,4-benzoquinol <=> 5-Methoxy-2-methyl-3-(all-trans-polyprenyl)benzene-1,4-diol. S-Adenosyl-L-methionine + 2-Methoxy-6-all-trans-polyprenyl-1,4-benzoquinol <=> S-Adenosyl-L-homocysteine + 5-Methoxy-2-methyl-3-(all-trans-polyprenyl)benzene-1,4-diol (R09737, EC 2.1.1.201). Catalysed by demethylmenaquinone methyltransferase / 2-methoxy-6-polyprenyl-1,4-benzoquinol methylase: E6W36_03850.
3-Demethylubiquinol <=> Ubiquinol. S-Adenosyl-L-methionine + 3-Demethylubiquinol <=> S-Adenosyl-L-homocysteine + Ubiquinol (R12657, EC 2.1.1.64). Catalysed by 2-polyprenyl-6-hydroxyphenyl methylase / 3-demethylubiquinone-9 3-methyltransferase: ubiG.
2-C-Methyl-D-erythritol 4-phosphate <=> 4-(Cytidine 5'-diphospho)-2-C-methyl-D-erythritol. 2-C-Methyl-D-erythritol 4-phosphate + CTP <=> 4-(Cytidine 5'-diphospho)-2-C-methyl-D-erythritol + Diphosphate (R05633, EC 2.7.7.60). Catalysed by 2-C-methyl-D-erythritol 4-phosphate cytidylyltransferase: E6W36_00635.
2-C-Methyl-D-erythritol 2,4-cyclodiphosphate <=> 1-Hydroxy-2-methyl-2-butenyl 4-diphosphate. 2-C-Methyl-D-erythritol 2,4-cyclodiphosphate + 2 Reduced ferredoxin <=> 1-Hydroxy-2-methyl-2-butenyl 4-diphosphate + H2O + 2 Oxidized ferredoxin (R08689, EC 1.17.7.1). Catalysed by (E)-4-hydroxy-3-methylbut-2-enyl-diphosphate synthase: ispG (E6W36_06520).
2-C-Methyl-D-erythritol 2,4-cyclodiphosphate <=> 1-Hydroxy-2-methyl-2-butenyl 4-diphosphate. 1-Hydroxy-2-methyl-2-butenyl 4-diphosphate + H2O + Oxidized flavodoxin <=> 2-C-Methyl-D-erythritol 2,4-cyclodiphosphate + Reduced flavodoxin (R10859, EC 1.17.7.3). Catalysed by (E)-4-hydroxy-3-methylbut-2-enyl-diphosphate synthase: ispG.
Uroporphyrinogen III <=> Precorrin 2. 2 S-Adenosyl-L-methionine + Uroporphyrinogen III <=> 2 S-Adenosyl-L-homocysteine + Precorrin 2 (R03194, EC 2.1.1.107). Catalysed by uroporphyrin-III C-methyltransferase: cobA (E6W36_08265).
3-Dehydroquinate <=> 3-Dehydroshikimate. 3-Dehydroquinate <=> 3-Dehydroshikimate + H2O (R03084, EC 4.2.1.10). Catalysed by 3-dehydroquinate dehydratase II: aroQ (E6W36_11110).
3-Dehydroshikimate <=> Shikimate. Shikimate + NADP+ <=> 3-Dehydroshikimate + NADPH + H+ (R02413, EC 1.1.1.25). Catalysed by shikimate dehydrogenase: aroE (E6W36_06875).
Isocitrate <=> Glyoxylate. Isocitrate <=> Succinate + Glyoxylate (R00479, EC 4.1.3.1). Catalysed by isocitrate/methylisocitrate lyase: aceA (E6W36_08085).
(S)-Malate <=> Oxaloacetate. (S)-Malate + NAD+ <=> Oxaloacetate + NADH + H+ (R00342, EC 1.1.1.37). Catalysed by malate dehydrogenase: mdh (E6W36_03240).
Chorismate <=> Anthranilate. Chorismate + Ammonia <=> Anthranilate + Pyruvate + H2O (R00985, EC 4.1.3.27). Catalysed by anthranilate synthase component I: trpE (E6W36_13555).
Chorismate <=> Anthranilate. Chorismate + L-Glutamine <=> Anthranilate + Pyruvate + L-Glutamate (R00986, EC 4.1.3.27). Catalysed by anthranilate synthase component I: trpE.
Anthranilate <=> N-(5-Phospho-D-ribosyl)anthranilate. N-(5-Phospho-D-ribosyl)anthranilate + Diphosphate <=> Anthranilate + 5-Phospho-alpha-D-ribose 1-diphosphate (R01073, EC 2.4.2.18). Catalysed by anthranilate phosphoribosyltransferase: trpD (E6W36_13540).
3-Methyl-2-oxobutanoic acid <=> 2-Dehydropantoate. 5,10-Methylenetetrahydrofolate + 3-Methyl-2-oxobutanoic acid + H2O <=> Tetrahydrofolate + 2-Dehydropantoate (R01226, EC 2.1.2.11). Catalysed by 3-methyl-2-oxobutanoate hydroxymethyltransferase: panB (E6W36_11235).
alpha-Isopropylmalate <=> 2-Isopropylmaleate. alpha-Isopropylmalate <=> 2-Isopropylmaleate + H2O (R03968, EC 4.2.1.33). Catalysed by 3-isopropylmalate/(R)-2-methylmalate dehydratase small subunit: leuD (E6W36_13450).
(2R,3S)-3-Isopropylmalate <=> 2-Isopropylmaleate. (2R,3S)-3-Isopropylmalate <=> 2-Isopropylmaleate + H2O (R04001, EC 4.2.1.33). Catalysed by 3-isopropylmalate/(R)-2-methylmalate dehydratase small subunit: leuD.
trans,trans-Farnesyl diphosphate <=> all-trans-Octaprenyl diphosphate. trans,trans-Farnesyl diphosphate + 5 Isopentenyl diphosphate <=> all-trans-Octaprenyl diphosphate + 5 Diphosphate (R09248, EC 2.5.1.90). Catalysed by octaprenyl-diphosphate synthase: E6W36_12830.
Acetate <=> Acetyl-CoA. ATP + Acetate + CoA <=> AMP + Diphosphate + Acetyl-CoA (R00235, EC 6.2.1.1). Catalysed by acetyl-CoA synthetase: acs (E6W36_09830).
Malonyl-CoA <=> Dodecanoyl-[acyl-carrier protein]. Malonyl-CoA + Acetyl-CoA <=> Dodecanoyl-[acyl-carrier protein] (R11671). Catalysed by enoyl-[acyl-carrier protein] reductase I: fabI (E6W36_04875).
Menaquinone <=> Menaquinol. Menaquinone + H+ + NADH <=> Menaquinol + NAD+ (R02964, EC 1.6.5.2). Catalysed by NAD(P)H dehydrogenase (quinone): wrbA (E6W36_07330).
Phylloquinol <=> Phylloquinone. Phylloquinone + NADH + H+ <=> Phylloquinol + NAD+ (R03816, EC 1.6.5.2). Catalysed by NAD(P)H dehydrogenase (quinone): wrbA.
L-Cystathionine <=> L-Homocysteine. L-Cystathionine + H2O <=> L-Homocysteine + Ammonia + Pyruvate (R01286, EC 4.4.1.13). Catalysed by cysteine-S-conjugate beta-lyase: metC (E6W36_02265).
2-Phospho-D-glycerate <=> 3-Phospho-D-glycerate (R01518, EC 5.4.2.11). Catalysed by 2,3-bisphosphoglycerate-dependent phosphoglycerate mutase: gpmA (E6W36_09720).
Ammonia <=> L-Glutamine. L-Glutamine + H2O <=> L-Glutamate + Ammonia (R00256, EC 3.5.1.2). Catalysed by phosphoribosylformylglycinamidine synthase subunit PurQ / glutaminase: purQ (E6W36_04080).
L-Proline <=> (S)-1-Pyrroline-5-carboxylate. L-Proline + Quinone <=> (S)-1-Pyrroline-5-carboxylate + Hydroquinone (R01253, EC 1.5.5.2). Catalysed by RHH-type transcriptional regulator, proline utilization regulon repressor / proline dehydrogenase / delta 1-pyrroline-5-carboxylate dehydrogenase: putA (E6W36_15775).
2-Polyprenyl-6-methoxyphenol <=> 2-Polyprenyl-6-methoxy-1,4-benzoquinone. 2-Polyprenyl-6-methoxyphenol + Oxygen <=> 2-Polyprenyl-6-methoxy-1,4-benzoquinone + H2O (R08773, EC 1.14.13.-). Catalysed by 2-octaprenyl-6-methoxyphenol hydroxylase: E6W36_06845.
2-Polyprenyl-6-methoxy-1,4-benzoquinone <=> 2-Polyprenyl-3-methyl-6-methoxy-1,4-benzoquinone. 2-Polyprenyl-6-methoxy-1,4-benzoquinone + S-Adenosyl-L-methionine <=> 2-Polyprenyl-3-methyl-6-methoxy-1,4-benzoquinone + S-Adenosyl-L-homocysteine (R08774). Catalysed by demethylmenaquinone methyltransferase / 2-methoxy-6-polyprenyl-1,4-benzoquinol methylase: E6W36_03850.
D-Glyceraldehyde 3-phosphate + D-Fructose 6-phosphate <=> D-Erythrose 4-phosphate + D-Xylulose 5-phosphate. D-Fructose 6-phosphate + D-Glyceraldehyde 3-phosphate <=> D-Erythrose 4-phosphate + D-Xylulose 5-phosphate (R01067, EC 2.2.1.1). Catalysed by transketolase: tkt (E6W36_05275).
D-Glyceraldehyde 3-phosphate + Sedoheptulose 7-phosphate <=> D-Xylulose 5-phosphate + D-Ribose 5-phosphate. Sedoheptulose 7-phosphate + D-Glyceraldehyde 3-phosphate <=> D-Ribose 5-phosphate + D-Xylulose 5-phosphate (R01641, EC 2.2.1.1). Catalysed by transketolase: tkt.
D-Ribose 5-phosphate <=> D-Ribulose 5-phosphate (R01056, EC 5.3.1.6). Catalysed by ribose 5-phosphate isomerase B: rpiB (E6W36_13300).
D-Glyceraldehyde 3-phosphate + Sedoheptulose 7-phosphate <=> D-Erythrose 4-phosphate + D-Fructose 6-phosphate. Sedoheptulose 7-phosphate + D-Glyceraldehyde 3-phosphate <=> D-Erythrose 4-phosphate + D-Fructose 6-phosphate (R08575, EC 2.2.1.2). Catalysed by transaldolase: fsa (E6W36_07615).
(S)-Malate <=> Fumarate. (S)-Malate <=> Fumarate + H2O (R01082, EC 4.2.1.2). Catalysed by fumarate hydratase, class II: fumC (E6W36_06005).
D-Glucono-1,5-lactone 6-phosphate <=> 6-Phospho-D-gluconate. D-Glucono-1,5-lactone 6-phosphate + H2O <=> 6-Phospho-D-gluconate (R02035, EC 3.1.1.31). Catalysed by 6-phosphogluconolactonase: E6W36_11305.
Succinate <=> Succinyl-CoA. ATP + Succinate + CoA <=> ADP + Orthophosphate + Succinyl-CoA (R00405, EC 6.2.1.5). Catalysed by succinyl-CoA synthetase alpha subunit: sucD (E6W36_03250).
Succinate <=> Fumarate. Quinone + Succinate <=> Hydroquinone + Fumarate (R02164, EC 1.3.5.1). Catalysed by succinate dehydrogenase iron-sulfur subunit: E6W36_05220; succinate dehydrogenase cytochrome b subunit: sdhC (E6W36_09275); succinate dehydrogenase membrane anchor subunit: sdhD (E6W36_09270).
Aminofructose 6-phosphate <=> Iminoerythrose 4-phosphate. Aminofructose 6-phosphate + D-Ribose 5-phosphate <=> Iminoerythrose 4-phosphate + Sedoheptulose 7-phosphate (R06590, EC 2.2.1.1). Catalysed by transketolase: tkt.
L-Asparagine <=> L-Aspartate. L-Asparagine + H2O <=> L-Aspartate + Ammonia (R00485, EC 3.5.1.1). Catalysed by L-asparaginase / beta-aspartyl-peptidase: E6W36_06040.
(S)-3-Hydroxybutanoyl-CoA <=> Acetoacetyl-CoA. (S)-3-Hydroxybutanoyl-CoA + NAD+ <=> Acetoacetyl-CoA + NADH + H+ (R01975, EC 1.1.1.35). Catalysed by 3-hydroxyacyl-CoA dehydrogenase / enoyl-CoA hydratase / 3-hydroxybutyryl-CoA epimerase: E6W36_09190.
N-Acetylornithine <=> N-Acetyl-L-glutamate 5-semialdehyde. N-Acetylornithine + 2-Oxoglutarate <=> N-Acetyl-L-glutamate 5-semialdehyde + L-Glutamate (R02283, EC 2.6.1.11). Catalysed by acetylornithine/N-succinyldiaminopimelate aminotransferase: E6W36_08250.
(S)-3-Hydroxybutanoyl-CoA <=> Crotonoyl-CoA. (S)-3-Hydroxybutanoyl-CoA <=> Crotonoyl-CoA + H2O (R03026, EC 4.2.1.17). Catalysed by 3-hydroxyacyl-CoA dehydrogenase / enoyl-CoA hydratase / 3-hydroxybutyryl-CoA epimerase: E6W36_09190.
5'-Phosphoribosyl-N-formylglycinamide <=> 2-(Formamido)-N1-(5'-phosphoribosyl)acetamidine. ATP + 5'-Phosphoribosyl-N-formylglycinamide + L-Glutamine + H2O <=> ADP + Orthophosphate + 2-(Formamido)-N1-(5'-phosphoribosyl)acetamidine + L-Glutamate (R04463, EC 6.3.5.3). Catalysed by phosphoribosylformylglycinamidine synthase subunit PurS: purS (E6W36_04075); phosphoribosylformylglycinamidine synthase subunit PurQ / glutaminase: purQ.
2-(Formamido)-N1-(5'-phosphoribosyl)acetamidine <=> Aminoimidazole ribotide. ATP + 2-(Formamido)-N1-(5'-phosphoribosyl)acetamidine <=> ADP + Orthophosphate + Aminoimidazole ribotide (R04208, EC 6.3.3.1). Catalysed by phosphoribosylformylglycinamidine cyclo-ligase: purM (E6W36_13950).
1-(5-Phospho-D-ribosyl)-5-amino-4-imidazolecarboxylate <=> 1-(5'-Phosphoribosyl)-5-amino-4-(N-succinocarboxamide)-imidazole. ATP + 1-(5-Phospho-D-ribosyl)-5-amino-4-imidazolecarboxylate + L-Aspartate <=> ADP + Orthophosphate + 1-(5'-Phosphoribosyl)-5-amino-4-(N-succinocarboxamide)-imidazole (R04591, EC 6.3.2.6). Catalysed by phosphoribosylaminoimidazole-succinocarboxamide synthase: E6W36_00895.
(2S,3S)-3-Hydroxy-2-methylbutanoyl-CoA <=> 2-Methylacetoacetyl-CoA. (2S,3S)-3-Hydroxy-2-methylbutanoyl-CoA + NAD+ <=> 2-Methylacetoacetyl-CoA + NADH + H+ (R04203, EC 1.1.1.35). Catalysed by 3-hydroxyacyl-CoA dehydrogenase / enoyl-CoA hydratase / 3-hydroxybutyryl-CoA epimerase: E6W36_09190.
(2S,3S)-3-Hydroxy-2-methylbutanoyl-CoA <=> 2-Methylbut-2-enoyl-CoA. (2S,3S)-3-Hydroxy-2-methylbutanoyl-CoA <=> 2-Methylbut-2-enoyl-CoA + H2O (R04204, EC 4.2.1.17). Catalysed by 3-hydroxyacyl-CoA dehydrogenase / enoyl-CoA hydratase / 3-hydroxybutyryl-CoA epimerase: E6W36_09190.
2-Octaprenyl-6-methoxy-1,4-benzoquinone <=> 2-Octaprenyl-3-methyl-6-methoxy-1,4-benzoquinone. 2-Octaprenyl-6-methoxy-1,4-benzoquinone + S-Adenosyl-L-methionine <=> 2-Octaprenyl-3-methyl-6-methoxy-1,4-benzoquinone + S-Adenosyl-L-homocysteine (R04990). Catalysed by demethylmenaquinone methyltransferase / 2-methoxy-6-polyprenyl-1,4-benzoquinol methylase: E6W36_03850.
2-Octaprenyl-3-methyl-5-hydroxy-6-methoxy-1,4-benzoquinone <=> Ubiquinone-8. 2-Octaprenyl-3-methyl-5-hydroxy-6-methoxy-1,4-benzoquinone + S-Adenosyl-L-methionine <=> Ubiquinone-8 + S-Adenosyl-L-homocysteine (R05614, EC 2.1.1.64). Catalysed by 2-polyprenyl-6-hydroxyphenyl methylase / 3-demethylubiquinone-9 3-methyltransferase: ubiG.
UDP-glucose <=> D-Glucose 1-phosphate. UTP + D-Glucose 1-phosphate <=> Diphosphate + UDP-glucose (R00289, EC 2.7.7.9). Catalysed by UTP--glucose-1-phosphate uridylyltransferase: galU (E6W36_00225), galU (E6W36_15900).

[Other genes on the map]
hemJ (E6W36_06890): protoporphyrinogen IX oxidase [K08973; EC 1.3.99.-]
aguB (E6W36_13860): N-carbamoylputrescine amidase [K12251; EC 3.5.1.53]

This pathway is Biosynthesis of secondary metabolites - Hankyongella ginsenosidimutans.
KEGG pathway hgn01110
Class: Pathway map

[Modules complete in this genome]
Cysteine biosynthesis, serine => cysteine (M00021)
